Monobactam biosynthesis - Cupriavidus sp. DF5525
KEGG pathway cupd00261
Organism: Cupriavidus sp. DF5525 (Prokaryotes > Bacteria > Betaproteobacteria > Cupriavidus)
Derived from the reference map by orthology, which does not show that the pathway is active here.
Only part of this genome's gene assignments is listed here.
Class: Metabolism > Biosynthesis of other secondary metabolites

[Reactions]
Sulfate => Adenylyl sulfate. ATP + Sulfate <=> Diphosphate + Adenylyl sulfate (R00529, EC 2.7.7.4). Catalysed by sulfate adenylyltransferase subunit 2: cysD (ABNX08_017550).
(2S,4S)-4-Hydroxy-2,3,4,5-tetrahydrodipicolinate => 2,3,4,5-Tetrahydrodipicolinate. 2,3,4,5-Tetrahydrodipicolinate + NAD+ + H2O <=> (2S,4S)-4-Hydroxy-2,3,4,5-tetrahydrodipicolinate + NADH + H+ (R04198, EC 1.17.1.8). Catalysed by 4-hydroxy-tetrahydrodipicolinate reductase: dapB (ABNX08_018265), dapB (ABNX08_019240).
(2S,4S)-4-Hydroxy-2,3,4,5-tetrahydrodipicolinate => 2,3,4,5-Tetrahydrodipicolinate. 2,3,4,5-Tetrahydrodipicolinate + NADP+ + H2O <=> (2S,4S)-4-Hydroxy-2,3,4,5-tetrahydrodipicolinate + NADPH + H+ (R04199, EC 1.17.1.8). Catalysed by 4-hydroxy-tetrahydrodipicolinate reductase: dapB.

[Other genes on the map]
asd (ABNX08_015465): aspartate-semialdehyde dehydrogenase [K00133; EC 1.2.1.11]
